# Mycolic acid biosynthesis - Helicobacter pylori Rif2
KEGG pathway hei00074
Organism: Helicobacter pylori Rif2 (Prokaryotes > Bacteria > Campylobacterota > Helicobacter)
Derived from the reference map by orthology, which does not show that the pathway is active here.
Only part of this genome's gene assignments is listed here.
Class: Metabolism > Lipid metabolism

Mycolic acids are alpha-alkyl, beta-hydroxy long-chain fatty acids, which are essential components of the cell walls of mycobacteria and related bacteria such as Nocardia and Rhodococcus. The structures of mycolic acids are composed of a meromycolic chain and an alpha-branch. Functional groups and carbon chain lengths vary depending on the genus, species and strain levels of bacteria. Corynebacteria also synthesize mycolic acids, called corynomycolic acids, which are shorter and less modified than mycobacterial mycolic acids. In mycobacteria, the biosynthetic pathway starts with de novo synthesis and elongation of fatty acids by FAS I and FAS II, respectively. FAS II products undergo further elongation, desaturation and modification to produce meromycolic acids, while carboxylation of very-long-chain acyl-CoA further elongated by FAS I yields carboxyacyl-CoA (alpha-branch). Mycolic beta-ketoester formed by condensation of the activated meromycolic chain and the carboxylated acyl chain, upon reduction, leads to the mature mycolate, TMM (trehalose monomycolate). Mycolyltransferase (Ag85) then catalyzes the transfer of a mycolate from TMM to the cell wall arabinogalactan and to other TMMs to form mAGP and TDM (trehalose dimycolate), respectively.

## Reactions
  Malonyl-CoA + Acyl-carrier protein => Malonyl-[acyl-carrier protein]. Malonyl-CoA + Acyl-carrier protein <=> CoA + Malonyl-[acyl-carrier protein] (R01626, EC 2.3.1.39). Catalysed by [acyl-carrier-protein] S-malonyltransferase: C730_00440.
  Apo-[acyl-carrier protein] => Acyl-carrier protein. CoA + Apo-[acyl-carrier protein] <=> Adenosine 3',5'-bisphosphate + Acyl-carrier protein (R01625, EC 2.7.8.7). Catalysed by holo-[acyl-carrier protein] synthase: acpS (C730_04150).
